B. fragilis ATCC 25285 (complicatedZ/CGP): Vitamin B6 metabolism
Organism: an organism or community that the file does not name
10 reactions and 8 genes.
The model file names no subsystems; reactions are grouped by the subsystem or pathway that their identifiers have in BiGG, VMH, KEGG or MetaCyc, so a group may be only a fragment of its pathway.

- NAD + 4-(Phosphonooxy)-threonine <=> NADH + H+ + 2-Amino-3-oxo-4-phosphonooxybutyrate in the cytosol. NAD-dependent threonine 4-phosphate dehydrogenase (EC 1.1.1.262), encoded by IDFEBDIA_00961.
- NAD + 4-Phosphoerythronate <=> NADH + H+ + 2-Oxo-3-hydroxy-4-phosphobutanoate in the cytosol. 4-phospho-D-erythronate:NAD+ 2-oxidoreductase (EC 1.1.1.290), encoded by IDFEBDIA_00171.
- 2-Oxoglutarate + 4-(Phosphonooxy)-threonine <=> L-Glutamate + 2-Oxo-3-hydroxy-4-phosphobutanoate in the cytosol. O-Phospho-4-hydroxy-L-threonine:2-oxoglutarate aminotransferase (EC 2.6.1.52), encoded by IDFEBDIA_02005.
- H2O + 4-(Phosphonooxy)-threonine => Phosphate + 4-Hydroxy-L-threonine in the cytosol. O-Phospho-4-hydroxy-L-threonine phospho-lyase (adding water) (EC 4.2.3.1), encoded by IDFEBDIA_00540.
- 1-deoxy-D-xylulose5-phosphate + 3-Amino-2-oxopropyl phosphate => 2 H2O + Phosphate + H+ + Pyridoxine phosphate in the cytosol. pyridoxine 5'-phosphate synthase (EC 2.6.99.2), encoded by IDFEBDIA_03746.
- O2 + Pyridoxine phosphate => Pyridoxal phosphate + H2O2 in the cytosol. Pyridoxine 5-phosphate:oxygen oxidoreductase (deaminating) (EC 1.4.3.5), encoded by IDFEBDIA_01322.
- ATP + Pyridoxal => ADP + Pyridoxal phosphate + H+ in the cytosol. ATP:pyridoxal 5'-phosphotransferase (EC 2.7.1.35), encoded by IDFEBDIA_03396 or IDFEBDIA_03870.
- ATP + Pyridoxol => ADP + H+ + Pyridoxine phosphate in the cytosol. ATP:pyridoxine 5'-phosphotransferase (EC 2.7.1.-, 2.7.1.35), encoded by IDFEBDIA_03396 or IDFEBDIA_03870.
- ATP + PM => ADP + H+ + Pyridoxamine phosphate in the cytosol. ATP:pyridoxal 5'-phosphotransferase (EC 2.7.1.35), encoded by IDFEBDIA_03396 or IDFEBDIA_03870.
- H2O + O2 + Pyridoxamine phosphate => NH3 + Pyridoxal phosphate + H2O2 in the cytosol. Pyridoxamine-5'-phosphate:oxygen oxidoreductase (deaminating) (EC 1.4.3.5), encoded by IDFEBDIA_01322.

Genes: IDFEBDIA_01322, IDFEBDIA_00961, IDFEBDIA_00171, IDFEBDIA_00540, IDFEBDIA_02005, IDFEBDIA_03746, IDFEBDIA_03396, IDFEBDIA_03870